Escherichia coli serotype O:85/Salmonella enterica serotype O:17 O antigen biosynthesis in an organism or community that the file does not name
Subsystem of filtered-Reactions.tbl (DriesClose/Validation-PaRMMoSaHN), a genome-scale metabolic model of an organism or community that the file does not name. It holds 4 reactions and 4 genes.

1. UDP-N-acetyl-D-glucosamine 2-epimerase (rxn00292_c0), EC 5.1.3.14
   H2O + UDP-N-acetylglucosamine -> UDP + N-Acetyl-D-mannosamine  (cytosol)
   Genes: KDHFCO_06320 or KDHFCO_06325 or KDHFCO_06330
   KEGG R00414; MetaNetX MNXR105025

2. UDP-N-acetyl-D-glucosamine 2-epimerase (rxn00297_c0), EC 5.1.3.14
   UDP-N-acetylglucosamine <-> UDP-N-acetyl-D-mannosamine  (cytosol)
   Genes: KDHFCO_06320 or KDHFCO_06325 or KDHFCO_06330
   MetaNetX MNXR105024

3. N-acetyl-D-mannosamine N-acetylmannosaminohydrolase (rxn01953_c0), EC 5.1.3.14
   H2O + UDP-N-acetyl-D-mannosamine -> UDP + N-Acetyl-D-mannosamine  (cytosol)
   Genes: KDHFCO_06320 or KDHFCO_06325 or KDHFCO_06330
   MetaNetX MNXR107680

4. UDP-N-acetyl-D-glucosamine:undecaprenyl-phosphate N-acetyl-D-glucosamine phosphotransferase (rxn08040_c0), EC 2.7.8.33
   UDP-N-acetylglucosamine + Undecaprenylphosphate <-> UMP + Undecaprenyl diphospho N-acetyl-glucosamine  (cytosol)
   Genes: KDHFCO_10255